lane122s000523_bin.1.p (franciscozorrilla/soil_auxo): Glycolysis / Gluconeogenesis
Organism: an organism or community that the file does not name
13 reactions and 23 genes.
The model file names no subsystems; reactions are grouped by the subsystem or pathway that their identifiers have in BiGG, VMH, KEGG or MetaCyc, so a group may be only a fragment of its pathway.

reaction | equation | compartment | EC | gene rule | PMID
ENO: Enolase | D-Glycerate 2-phosphate <=> H2O + Phosphoenolpyruvate | cytosol | 4.2.1.11 | NODE_34_length_58814_cov_110_542384_34 | -
PYK: Pyruvate kinase | ADP + H+ + Phosphoenolpyruvate => ATP + Pyruvate | cytosol | 2.7.1.40 | NODE_19_length_99985_cov_110_728110_72 | -
PDH: Pyruvate dehydrogenase | CoA + NAD+ + Pyruvate => Acetyl-CoA + CO2 + NADH | cytosol | 1.2.1.51, 1.2.4.1, 1.8.1.4, 2.3.1.12 | NODE_10_length_184505_cov_114_591526_48 or NODE_12_length_147622_cov_123_987739_52 or NODE_29_length_77299_cov_132_104802_62 or (NODE_10_length_184505_cov_114_591526_48 and NODE_26_length_79457_cov_129_393638_54) | -
FBP: Fructose-bisphosphatase | D-Fructose 1,6-bisphosphate + H2O => D-Fructose 6-phosphate + Phosphate | cytosol | 3.1.3.11 | NODE_4_length_342622_cov_117_490184_204 or NODE_5_length_315243_cov_102_886720_112 | -
PGI: Glucose-6-phosphate isomerase | D-Glucose 6-phosphate <=> D-Fructose 6-phosphate | cytosol | 5.3.1.9 | NODE_12_length_147622_cov_123_987739_15 | -
GALM1: Aldose 1-epimerase (glucose) | D-Glucose (glc__bD_c) <=> D-Glucose (glc__D_c) | cytosol | - | NODE_43_length_44251_cov_102_659528_26 | -
HEX1: Hexokinase (D-glucose:ATP) | ATP + D-Glucose => ADP + D-Glucose 6-phosphate + H+ | cytosol | 2.7.1.1, 2.7.1.2 | NODE_17_length_105139_cov_124_147998_21 or NODE_17_length_105139_cov_124_147998_28 or NODE_78_length_10895_cov_127_109540_2 or NODE_9_length_195667_cov_128_970494_117 | -
GCCc: Glycine-cleavage complex | Dihydrolipolprotein H2S2X + NAD+ => H+ + Lipoylprotein S2X + NADH | cytosol | 1.8.1.4 | NODE_26_length_79457_cov_129_393638_54 or (NODE_14_length_139607_cov_125_997198_36 and NODE_21_length_97733_cov_123_830958_44 and NODE_21_length_97733_cov_123_830958_45) | -
PEPCK_re: Phosphoenolpyruvate carboxykinase (GTP) | GTP + Oxaloacetate => CO2 + GDP + Phosphoenolpyruvate | cytosol | 4.1.1.32 | NODE_6_length_295548_cov_129_098108_273 | -
PGM: Phosphoglycerate mutase | D-Glycerate 2-phosphate <=> 3-Phospho-D-glycerate | cytosol | 5.4.2.1, 5.4.2.11, 5.4.2.12 | NODE_18_length_100081_cov_128_266959_35 or NODE_18_length_100081_cov_128_266959_66 | -
PGK: Phosphoglycerate kinase | 3-Phospho-D-glycerate + ATP <=> 3-Phospho-D-glyceroyl phosphate + ADP | cytosol | 2.7.2.3 | NODE_57_length_31967_cov_126_423236_12 | -
GAPD: Glyceraldehyde-3-phosphate dehydrogenase | Glyceraldehyde 3-phosphate + NAD+ + Phosphate <=> 3-Phospho-D-glyceroyl phosphate + H+ + NADH | cytosol | 1.2.1.12, 1.2.1.59 | NODE_57_length_31967_cov_126_423236_10 | -
TPI: Triose-phosphate isomerase | Dihydroxyacetone phosphate <=> Glyceraldehyde 3-phosphate | cytosol | 5.3.1.1 | NODE_19_length_99985_cov_110_728110_19 or NODE_57_length_31967_cov_126_423236_12 | -

Genes: NODE_34_length_58814_cov_110_542384_34, NODE_4_length_342622_cov_117_490184_204, NODE_5_length_315243_cov_102_886720_112, NODE_43_length_44251_cov_102_659528_26, NODE_57_length_31967_cov_126_423236_10, NODE_26_length_79457_cov_129_393638_54, NODE_14_length_139607_cov_125_997198_36, NODE_21_length_97733_cov_123_830958_44, NODE_21_length_97733_cov_123_830958_45, NODE_17_length_105139_cov_124_147998_21, NODE_17_length_105139_cov_124_147998_28, NODE_78_length_10895_cov_127_109540_2, NODE_9_length_195667_cov_128_970494_117, NODE_10_length_184505_cov_114_591526_48, NODE_12_length_147622_cov_123_987739_52, NODE_29_length_77299_cov_132_104802_62, NODE_6_length_295548_cov_129_098108_273, NODE_12_length_147622_cov_123_987739_15, NODE_57_length_31967_cov_126_423236_12, NODE_18_length_100081_cov_128_266959_35, NODE_18_length_100081_cov_128_266959_66, NODE_19_length_99985_cov_110_728110_72, NODE_19_length_99985_cov_110_728110_19